One subsystem of S1SBMLmodel (Benjamin-Reyes-S/MitoCore-curation-workflow), a genome-scale metabolic model of Homo sapiens: 10 reactions and 22 genes.

- NAD + Pyruvate + CoA -> NADH + CO2 + Acetyl-CoA in the mitochondrion. PDHm Pyruvate + CoA + NAD+ --> Acetyl-CoA + CO2 + NADH + H+ (EC 1.2.4.1, 2.3.1.12, 1.8.1.4, 1.2.1.104, 1.2.1.51, 1.2.4.2, 1.2.4.4, 2.3.1.168, 2.3.1.61), encoded by (DLD and PDHA1 and DLAT and PDHB) or (PDHX and DLAT).
- H2O + Acetyl-CoA + Oxaloacetate -> H + CoA + Citrate in the mitochondrion. CSm Acetyl-CoA + H2O + Oxaloacetate --> Citrate + CoA (EC 2.3.3.1, 2.3.3.14, 2.3.3.16, 2.3.3.3, 4.1.3.7), encoded by CS.
- Citrate <-> Isocitrate in the mitochondrion. ACONTm Citrate -> Isocitrate (EC 4.2.1.3), encoded by ACO2.
- NAD + Isocitrate -> NADH + 2-Oxoglutarate + CO2 in the mitochondrion. ICDHxm Isocitrate + NAD(+) = 2-oxoglutarate + CO(2) + NADH (EC 1.1.1.41, 1.1.1.286, 1.1.1.42, 1.1.1.87), encoded by IDH3G and IDH3B and IDH3A.
- NADP + Isocitrate <-> NADPH + 2-Oxoglutarate + CO2 in the mitochondrion. ICDHyrm Isocitrate + NADP(+) -> 2-oxoglutarate + CO(2) + NADPH (EC 1.1.1.42), encoded by IDH2 or IDH1.
- NAD + 2-Oxoglutarate + CoA -> NADH + CO2 + Succinyl-CoA in the mitochondrion. AKGDm 2-Oxoglutarate + CoA + NAD+ --> Succinyl-CoA + CO2 + NADH + H+ (EC 1.2.4.2, 1.8.1.4, 2.3.1.61, 1.2.1.105, 1.2.1.52, 1.2.4.4, 2.3.1.168), encoded by (DLD and OGDH and DLST) or OGDH or DHTKD1.
- CoA + GTP + Succinate <-> Orthophosphate + GDP + Succinyl-CoA in the mitochondrion. SUCOAS1m GTP + Succinate + CoA --> GDP + Orthophosphate + Succinyl-CoA (EC 6.2.1.4), encoded by (SUCLG1 and SUCLG2) or (SUCLA2 and SUCLG1).
- ATP + CoA + Succinate <-> ADP + Orthophosphate + Succinyl-CoA in the mitochondrion. SUCOASm ATP + Succinate + CoA --> ADP + Orthophosphate + Succinyl-CoA (EC 6.2.1.5), encoded by SUCLA2 or (SUCLG1 and SUCLG2) or (SUCLA2 and SUCLG1).
- H2O + Fumarate <-> (S)-Malate in the mitochondrion. FUMm Fumarate + H2O --> (S)-Malate (EC 4.2.1.2), encoded by FH.
- NAD + (S)-Malate <-> H + NADH + Oxaloacetate in the mitochondrion. MDHm (S)-Malate + NAD+ --> Oxaloacetate + NADH + H+ (EC 1.1.1.37, 1.1.1.27, 1.1.1.299, 1.1.1.82), encoded by MDH2 or MDH1 or MDH1B.

Subsystem: TCA cycle